AGORA2 Bacillus cereus BAG1X1 2: Inositol phosphate metabolism
Organism: Bacillus cereus BAG1X1 2
11 reactions and 9 genes.

- H2O + 1D-myo-inositol 1-phosphate(2-) -> myo-inositol + phosphate in the cytosol. Myo-Inositol 1-Phosphatase (EC 3.1.3.25), encoded by ICE_RS15840. Rhea 27673; KEGG R01185; MetaNetX MNXR101570.
- myo-inositol + NAD+ -> 2-Inosose + H+ + NADH in the cytosol. inositol 2 dehydrogenase (EC 1.1.1.18), encoded by WP_001101866.1. MetaNetX MNXR3109.
- 2-Inosose -> D-2,3-Diketo 4-deoxy-epi-inositol + H2O in the cytosol. 2-Inosose dehydratase (EC 4.2.1.44), encoded by ICE_RS26740. MetaNetX MNXR73960.
- D-2,3-Diketo 4-deoxy-epi-inositol + H2O -> 2-deoxy-5-keto-D-gluconic acid + H+ in the cytosol. D-2,3-Diketo 4-deoxy-epi-inositol dehydratase (EC 3.7.1), encoded by ICE_RS26735. MetaNetX MNXR87216.
- 5-Deoxy glucuronic acid <-> 2-deoxy-5-keto-D-gluconic acid in the cytosol. 5-deoxy-glucuronate isomerase (EC 5.3.1.-) (EC 5.3.1.30), encoded by WP_000900824.1 or ICE_RS26750. MetaNetX MNXR18179.
- ATP + 2-deoxy-5-keto-D-gluconic acid -> ADP + 6-phosphonato-5-dehydro-2-deoxy-D-gluconate(3-) + H+ in the cytosol. 2-Deoxy-5-Keto-D-gluconate kinase (EC 2.7.1.92), encoded by ICE_RS26725 and (ICE_RS26750 or WP_000900824.1). MetaNetX MNXR8291.
- 6-phosphonato-5-dehydro-2-deoxy-D-gluconate(3-) -> Dihydroxyacetone phosphate + 3-oxopropanoate in the cytosol. 2-Deoxy-5-keto-D-gluconate 6-phosphate aldolase (EC 4.1.2.29), encoded by ICE_RS26745. MetaNetX MNXR7164.
- D-2,3-Diketo 4-deoxy-epi-inositol + H2O -> 5-Deoxy glucuronic acid + H+ in the cytosol. D-2,3-Dikety 4-deoxy-epi-inisitol dehydratase (EC 3.7.1.22), encoded by ICE_RS26735. MetaNetX MNXR75503.
- H2O + 1D-myo-inositol 3-phosphate(2-) -> myo-inositol + phosphate in the cytosol. Myo-Inositol 3-Phosphatase (EC 3.1.3.25), encoded by ICE_RS15840. Rhea 30742; KEGG R01187; MetaNetX MNXR101574.
- H2O + 1D-myo-inositol 4-phosphate(2-) -> myo-inositol + phosphate in the cytosol. Myo-Inositol 4-Phosphatase (EC 3.1.3.25), encoded by ICE_RS15840. Rhea 30738; KEGG R01186; MetaNetX MNXR101579.
- ATP + 1-phosphatidyl-1D-myo-inositol 4-phosphate(3-) <-> ADP + H+ + phosphatidylinositol 4,5-bisphosphate in the cytosol. ATP:1-phosphatidyl-1D-myo-inositol-4-phosphate 5-phosphotransferase, encoded by WP_000836662.1.